Pathway: Metabolic pathways - Pseudoalteromonas agarivorans (part 6 of 8)
KEGG pathway paga01100
Organism: Pseudoalteromonas agarivorans (Prokaryotes > Bacteria > other Gammaproteobacteria > Pseudoalteromonas)
Genes are placed on KEGG's reference pathway by orthology. The organism may not use every step.

Further reactions:
* 1-Acyl-sn-glycerol 3-phosphate <=> Phosphatidate. Phosphatidate + CoA <=> 1-Acyl-sn-glycerol 3-phosphate + Acyl-CoA (R02241, EC 2.3.1.51). Catalysed by 1-acyl-sn-glycerol-3-phosphate acyltransferase: plsC (PAGA_a0662).
* (S)-1-Pyrroline-5-carboxylate <=> L-Proline. L-Proline + NAD+ <=> (S)-1-Pyrroline-5-carboxylate + NADH + H+ (R01248, EC 1.5.1.2). Catalysed by pyrroline-5-carboxylate reductase: proC.
* Prephenate <=> 3-(4-Hydroxyphenyl)pyruvate. Prephenate + NAD+ <=> 3-(4-Hydroxyphenyl)pyruvate + CO2 + NADH + H+ (R01728, EC 1.3.1.12). Catalysed by chorismate mutase / prephenate dehydrogenase: tyrA.
* Succinate semialdehyde <=> Succinate. Succinate semialdehyde + NAD+ + H2O <=> Succinate + NADH + H+ (R00713, EC 1.2.1.16). Catalysed by succinate-semialdehyde dehydrogenase / glutarate-semialdehyde dehydrogenase: gabD.
* Succinate semialdehyde <=> Succinate. Succinate semialdehyde + NADP+ + H2O <=> Succinate + NADPH + H+ (R00714, EC 1.2.1.16, 1.2.1.79). Catalysed by succinate-semialdehyde dehydrogenase / glutarate-semialdehyde dehydrogenase: gabD.
* L-Arogenate <=> L-Phenylalanine. L-Arogenate <=> L-Phenylalanine + H2O + CO2 (R00691, EC 4.2.1.51). Catalysed by chorismate mutase / prephenate dehydratase: pheA.
* L-Ornithine <=> Putrescine. L-Ornithine <=> Putrescine + CO2 (R00670, EC 4.1.1.17). Catalysed by ornithine decarboxylase: speC (PAGA_b0793).
* UDP-N-acetyl-alpha-D-glucosamine <=> UDP-N-acetyl-D-mannosamine (R00420, EC 5.1.3.14). Catalysed by UDP-N-acetylglucosamine 2-epimerase (non-hydrolysing): wecB (PAGA_a0504).
* Hexadecanoic acid <=> Palmitoyl-CoA. ATP + Hexadecanoic acid + CoA <=> AMP + Palmitoyl-CoA + Diphosphate (R01280, EC 6.2.1.3). Catalysed by long-chain-fatty-acid---CoA ligase: fadD (PAGA_b0889).
* D-Ribose 5-phosphate <=> 5-Phospho-alpha-D-ribose 1-diphosphate. ATP + D-Ribose 5-phosphate <=> AMP + 5-Phospho-alpha-D-ribose 1-diphosphate (R01049, EC 2.7.6.1). Catalysed by ribose-phosphate pyrophosphokinase: prsA (PAGA_a1335).
* 2-Oxoadipate <=> Glutaryl-CoA. 2-Oxoadipate + CoA + NAD+ <=> Glutaryl-CoA + CO2 + NADH + H+ (R01933, EC 1.2.1.-). Catalysed by dihydrolipoyl dehydrogenase: pdhD; 2-oxoglutarate dehydrogenase E2 component (dihydrolipoamide succinyltransferase): sucB.
* Cadaverine <=> N-Hydroxycadaverine. Cadaverine + FADH2 + Oxygen <=> N-Hydroxycadaverine + FAD + H2O (R13598, EC 1.14.13.-). Catalysed by putrescine/cadaverine/1,3-diaminopropane N-hydroxylase: iucD (PAGA_b0031).
* Malonyl-[acyl-carrier protein] + Hexadecanoyl-[acp] <=> 3-Oxostearoyl-[acp]. Hexadecanoyl-[acp] + Malonyl-[acyl-carrier protein] <=> 3-Oxostearoyl-[acp] + Acyl-carrier protein + CO2 (R07762, EC 2.3.1.179, 2.3.1.41). Catalysed by 3-oxoacyl-[acyl-carrier-protein] synthase I: fabB; 3-oxoacyl-[acyl-carrier-protein] synthase II: fabF.
* 3-Oxostearoyl-[acp] <=> (3R)-3-Hydroxyoctadecanoyl-[acyl-carrier protein]. 3-Oxostearoyl-[acp] + NADPH + H+ <=> (3R)-3-Hydroxyoctadecanoyl-[acyl-carrier protein] + NADP+ (R07763, EC 1.1.1.100). Catalysed by 3-oxoacyl-[acyl-carrier protein] reductase: fabG.
* (3R)-3-Hydroxyoctadecanoyl-[acyl-carrier protein] <=> (2E)-Octadecenoyl-[acp]. (3R)-3-Hydroxyoctadecanoyl-[acyl-carrier protein] <=> (2E)-Octadecenoyl-[acp] + H2O (R07764, EC 2.3.1.-, 4.2.1.-). Catalysed by 3-hydroxyacyl-[acyl-carrier-protein] dehydratase: fabZ.
* Retinol <=> Retinal. Retinol + NAD+ <=> Retinal + NADH + H+ (R02124, EC 1.1.1.1). Catalysed by S-(hydroxymethyl)glutathione dehydrogenase / alcohol dehydrogenase: frmA (PAGA_a2156).
* CoA <=> Acyl-carrier protein. CoA + Apo-[acyl-carrier protein] <=> Adenosine 3',5'-bisphosphate + Acyl-carrier protein (R01625, EC 2.7.8.-). Catalysed by 4'-phosphopantetheinyl transferase: PAGA_a1593.
* Acyl-carrier protein <=> Pantetheine 4'-phosphate. Acyl-carrier protein + H2O <=> Pantetheine 4'-phosphate + Apo-[acyl-carrier protein] (R01623, EC 3.1.4.14). Catalysed by acyl carrier protein phosphodiesterase: PAGA_a3237.
* Pantetheine 4'-phosphate <=> Dephospho-CoA. Dephospho-CoA + H2O <=> Pantetheine 4'-phosphate + AMP (R03036, EC 3.6.1.9). Catalysed by nucleoside triphosphate diphosphatase: mazG (PAGA_a0951).
* Acetoacetyl-CoA <=> Acetoacetate. Succinyl-CoA + Acetoacetate <=> Succinate + Acetoacetyl-CoA (R00410, EC 2.8.3.5). Catalysed by 3-oxoacid CoA-transferase subunit A: scoA (PAGA_a2073); 3-oxoacid CoA-transferase subunit B: scoB (PAGA_a2074).
* (S)-3-Hydroxybutanoyl-CoA <=> (R)-3-Hydroxybutanoyl-CoA (R03276, EC 5.1.2.3). Catalysed by 3-hydroxyacyl-CoA dehydrogenase / enoyl-CoA hydratase / 3-hydroxybutyryl-CoA epimerase: fadJ; 3-hydroxyacyl-CoA dehydrogenase / enoyl-CoA hydratase / 3-hydroxybutyryl-CoA epimerase / enoyl-CoA isomerase: fadB.
* Crotonoyl-CoA <=> Butanoyl-CoA. Butanoyl-CoA + NAD+ <=> Crotonoyl-CoA + NADH + H+ (R01171, EC 1.3.1.44). Catalysed by enoyl-[acyl-carrier protein] reductase / trans-2-enoyl-CoA reductase (NAD+): fabV.
* Propanoyl-CoA <=> Propanoyl phosphate. Propanoyl-CoA + Orthophosphate <=> Propanoyl phosphate + CoA (R00921, EC 2.3.1.8). Catalysed by phosphate acetyltransferase: pta.
* Propanoyl-CoA <=> 2-Methylacetoacetyl-CoA. Propanoyl-CoA + Acetyl-CoA <=> CoA + 2-Methylacetoacetyl-CoA (R00927, EC 2.3.1.16). Catalysed by acetyl-CoA acyltransferase: fadA.
* Propanoyl-CoA <=> Enzyme N6-(S-propyldihydrolipoyl)lysine. Propanoyl-CoA + Enzyme N6-(dihydrolipoyl)lysine <=> CoA + Enzyme N6-(S-propyldihydrolipoyl)lysine (R10998, EC 2.3.1.168). Catalysed by 2-oxoisovalerate dehydrogenase E2 component (dihydrolipoyl transacylase): bkdB.
* 2,5-Dichloro-4-oxohex-2-enedioate <=> 2,5-Dichloro-carboxymethylenebut-2-en-4-olide. 2,5-Dichloro-carboxymethylenebut-2-en-4-olide + H2O <=> 2,5-Dichloro-4-oxohex-2-enedioate (R06835, EC 3.1.1.45). Catalysed by carboxymethylenebutenolidase: PAGA_a1571, PAGA_a2782.
* L-Glutamate <=> L-Glutamine. L-Glutamine + H2O <=> L-Glutamate + Ammonia (R00256, EC 3.5.1.2, 6.3.5.5). Catalysed by glutaminase: glsA (PAGA_a2979); carbamoyl-phosphate synthase large subunit: carB; carbamoyl-phosphate synthase small subunit: carA.
* 2-Oxoglutaramate <=> 2-Oxoglutarate. 2-Oxoglutaramate + H2O <=> 2-Oxoglutarate + Ammonia (R00269, EC 3.5.1.3). Catalysed by omega-amidase: mtnU (PAGA_a3798).
* L-Glutamate <=> D-Glutamate (R00260, EC 5.1.1.3). Catalysed by glutamate racemase: murI (PAGA_a3597).
* 2-Oxoglutarate <=> L-Glutamate. 2 L-Glutamate + NADP+ <=> L-Glutamine + 2-Oxoglutarate + NADPH + H+ (R00114, EC 1.4.1.13). Catalysed by glutamate synthase (NADPH) large chain: gltB; glutamate synthase (NADPH) small chain: gltD.
* L-Glutamate <=> (S)-1-Pyrroline-5-carboxylate. (S)-1-Pyrroline-5-carboxylate + NAD+ + 2 H2O <=> L-Glutamate + NADH + H+ (R00707, EC 1.2.1.88). Catalysed by RHH-type transcriptional regulator, proline utilization regulon repressor / proline dehydrogenase / delta 1-pyrroline-5-carboxylate dehydrogenase: putA.
* 2-Oxoglutarate <=> L-Glutamate. L-Glutamate + NAD+ + H2O <=> 2-Oxoglutarate + Ammonia + NADH + H+ (R00243, EC 1.4.1.2). Catalysed by glutamate dehydrogenase: PAGA_a1825.
* Glyoxylate <=> Glycolate. Glycolate + NADP+ <=> Glyoxylate + NADPH + H+ (R00465, EC 1.1.1.79). Catalysed by glyoxylate/hydroxypyruvate reductase: ghrA.
* (4R)-4-Hydroxy-2-oxoglutarate <=> L-erythro-4-Hydroxyglutamate. L-erythro-4-Hydroxyglutamate + 2-Oxoglutarate <=> (4R)-4-Hydroxy-2-oxoglutarate + L-Glutamate (R05052, EC 2.6.1.1). Catalysed by aspartate aminotransferase: aspC.
* L-erythro-4-Hydroxyglutamate <=> L-1-Pyrroline-3-hydroxy-5-carboxylate. L-1-Pyrroline-3-hydroxy-5-carboxylate + NAD+ + 2 H2O <=> L-erythro-4-Hydroxyglutamate + NADH + H+ (R04444, EC 1.2.1.88). Catalysed by RHH-type transcriptional regulator, proline utilization regulon repressor / proline dehydrogenase / delta 1-pyrroline-5-carboxylate dehydrogenase: putA.
* L-erythro-4-Hydroxyglutamate <=> L-1-Pyrroline-3-hydroxy-5-carboxylate. L-1-Pyrroline-3-hydroxy-5-carboxylate + NADP+ + 2 H2O <=> L-erythro-4-Hydroxyglutamate + NADPH + H+ (R04445, EC 1.2.1.88). Catalysed by RHH-type transcriptional regulator, proline utilization regulon repressor / proline dehydrogenase / delta 1-pyrroline-5-carboxylate dehydrogenase: putA.
* L-erythro-4-Hydroxyglutamate <=> L-4-Hydroxyglutamate semialdehyde. L-erythro-4-Hydroxyglutamate + NADH + H+ <=> L-4-Hydroxyglutamate semialdehyde + NAD+ + H2O (R05051, EC 1.2.1.88). Catalysed by RHH-type transcriptional regulator, proline utilization regulon repressor / proline dehydrogenase / delta 1-pyrroline-5-carboxylate dehydrogenase: putA.
* Glycolaldehyde <=> Glycolate. Glycolaldehyde + NAD+ + H2O <=> Glycolate + NADH + H+ (R01333, EC 1.2.1.21). Catalysed by lactaldehyde dehydrogenase / glycolaldehyde dehydrogenase: aldA (PAGA_a1706).
* Glycine <=> L-2-Amino-3-oxobutanoic acid. Acetyl-CoA + Glycine <=> CoA + L-2-Amino-3-oxobutanoic acid (R00371, EC 2.3.1.29). Catalysed by glycine C-acetyltransferase: kbl (PAGA_a2959).
* Glycine <=> L-Threonine. L-Threonine <=> Glycine + Acetaldehyde (R00751, EC 4.1.2.48). Catalysed by threonine aldolase: ltaE (PAGA_b0611).
* L-Threonine <=> L-2-Amino-3-oxobutanoic acid. L-Threonine + NAD+ <=> L-2-Amino-3-oxobutanoic acid + NADH + H+ (R01465, EC 1.1.1.103). Catalysed by threonine 3-dehydrogenase: tdh (PAGA_a2958).
* L-Aspartate <=> D-Aspartate (R00491, EC 5.1.1.13). Catalysed by aspartate racemase: PAGA_b0015.
* Acetate <=> Acetyl adenylate. ATP + Acetate <=> Diphosphate + Acetyl adenylate (R00316, EC 6.2.1.1). Catalysed by acetyl-CoA synthetase: acs.
* Acetyl adenylate <=> Acetyl-CoA. Acetyl adenylate + CoA <=> AMP + Acetyl-CoA (R00236, EC 6.2.1.1). Catalysed by acetyl-CoA synthetase: acs.
* Acetaldehyde <=> Acetate. Acetaldehyde + NADP+ + H2O <=> Acetate + NADPH + H+ (R00711, EC 1.2.1.-). Catalysed by aldehyde dehydrogenase: aldB (PAGA_b0432).
* Methylglyoxal <=> Pyruvate. Methylglyoxal + NAD+ + H2O <=> Pyruvate + NADH + H+ (R00203, EC 1.2.1.22). Catalysed by lactaldehyde dehydrogenase / glycolaldehyde dehydrogenase: aldA.
* Pyruvate <=> Acetyl-CoA. Pyruvate + CoA + NAD+ <=> Acetyl-CoA + CO2 + NADH + H+ (R00209, EC 1.2.1.104). Catalysed by pyruvate dehydrogenase E1 component: aceE (PAGA_a3416); dihydrolipoyl dehydrogenase: pdhD; pyruvate dehydrogenase E2 component (dihydrolipoyllysine-residue acetyltransferase): pdhC (PAGA_a3414).
* Pyruvate <=> (R)-Lactate. (R)-Lactate + NAD+ <=> Pyruvate + NADH + H+ (R00704, EC 1.1.1.28). Catalysed by D-lactate dehydrogenase: ldhA (PAGA_a1595).
* Pyruvate <=> L-Cysteine. L-Cysteine + H2O <=> Hydrogen sulfide + Pyruvate + Ammonia (R00782, EC 4.4.1.13). Catalysed by cysteine-S-conjugate beta-lyase: metC.
* L-Cystine <=> Thiocysteine. L-Cystine + H2O <=> Pyruvate + Ammonia + Thiocysteine (R02408, EC 4.4.1.13). Catalysed by cysteine-S-conjugate beta-lyase: metC.
* L-Cysteate <=> 3-Sulfopyruvate. L-Cysteate + 2-Oxoglutarate <=> 3-Sulfopyruvate + L-Glutamate (R02433, EC 2.6.1.1). Catalysed by aspartate aminotransferase: aspC.
* D-Alanine <=> D-Alanyl-D-alanine. ATP + 2 D-Alanine <=> ADP + Orthophosphate + D-Alanyl-D-alanine (R01150, EC 6.3.2.4). Catalysed by D-alanine-D-alanine ligase: ddl (PAGA_a3289).
* 3-Sulfinylpyruvate <=> 3-Sulfino-L-alanine. 3-Sulfino-L-alanine + 2-Oxoglutarate <=> 3-Sulfinylpyruvate + L-Glutamate (R02619, EC 2.6.1.1). Catalysed by aspartate aminotransferase: aspC.
* L-Cysteine + [Enzyme]-cysteine <=> [Enzyme]-S-sulfanylcysteine. [Enzyme]-cysteine + L-Cysteine <=> [Enzyme]-S-sulfanylcysteine + L-Alanine (R07460, EC 2.8.1.7). Catalysed by cysteine desulfurase: iscS (PAGA_a0446), PAGA_a1456.
* Mercaptopyruvate <=> L-Cysteine. L-Cysteine + 2-Oxoglutarate <=> Mercaptopyruvate + Glutamate (R00896, EC 2.6.1.1). Catalysed by aspartate aminotransferase: aspC.
* Methylglyoxal <=> Hydroxyacetone. Methylglyoxal + NADPH + H+ <=> Hydroxyacetone + NADP+ (R02528, EC 1.1.1.-). Catalysed by NADP-dependent alcohol dehydrogenase: yqhD (PAGA_b0382).
* Phosphoenolpyruvate <=> Pyruvate. Nucleoside triphosphate + Pyruvate <=> NDP + Phosphoenolpyruvate (R02320, EC 2.7.1.40). Catalysed by pyruvate kinase: pyk.
* Oxaloacetate <=> L-Aspartate. L-Aspartate + H2O + Oxygen <=> Oxaloacetate + Ammonia + Hydrogen peroxide (R00357, EC 1.4.3.16). Catalysed by L-aspartate oxidase: nadB.
* Oxaloacetate <=> Pyruvate. Oxaloacetate + 2 Sodium cation <=> Pyruvate + CO2 + 2 Sodium cation (R12212, EC 7.2.4.2). Catalysed by oxaloacetate decarboxylase (Na+ extruding) subunit alpha: oadA (PAGA_a3167); oxaloacetate decarboxylase (Na+ extruding) subunit gamma: oadG (PAGA_a3168); carboxybiotin decarboxylase: oadB (PAGA_a3166).
* Glyoxylate <=> Glycolate. Glycolate + NAD+ <=> Glyoxylate + NADH + H+ (R00717, EC 1.1.1.29). Catalysed by glycerate dehydrogenase: hprA.
* 2-Oxoglutarate <=> Succinyl-CoA. 2-Oxoglutarate + CoA + NAD+ <=> Succinyl-CoA + CO2 + NADH + H+ (R08549, EC 1.2.1.105). Catalysed by 2-oxoglutarate dehydrogenase E1 component: sucA; dihydrolipoyl dehydrogenase: pdhD; 2-oxoglutarate dehydrogenase E2 component (dihydrolipoamide succinyltransferase): sucB.
* D-Glutamate <=> D-Glutamine. D-Glutamine + H2O <=> D-Glutamate + Ammonia (R01579, EC 3.5.1.2). Catalysed by glutaminase: glsA.
* 2-Hydroxy-2,4-pentadienoate <=> 2-Hydroxy-6-oxoocta-2,4,7-trienoate. 2-Hydroxy-6-oxoocta-2,4,7-trienoate + H2O <=> 2-Hydroxy-2,4-pentadienoate + Acrylic acid (R05362, EC 3.7.1.9). Catalysed by 2-hydroxymuconate-semialdehyde hydrolase: PAGA_a1999.
* 2-Methylpropanoyl-CoA <=> 2-Methylprop-2-enoyl-CoA. 2-Methylpropanoyl-CoA + Acceptor <=> 2-Methylprop-2-enoyl-CoA + Reduced acceptor (R02661, EC 1.3.8.7). Catalysed by acyl-CoA dehydrogenase: PAGA_b0086.
* 2-Methylprop-2-enoyl-CoA <=> (S)-3-Hydroxyisobutyryl-CoA. 2-Methylprop-2-enoyl-CoA + H2O <=> (S)-3-Hydroxyisobutyryl-CoA (R04224, EC 4.2.1.17). Catalysed by 3-hydroxyacyl-CoA dehydrogenase / enoyl-CoA hydratase / 3-hydroxybutyryl-CoA epimerase: fadJ; 3-hydroxyacyl-CoA dehydrogenase / enoyl-CoA hydratase / 3-hydroxybutyryl-CoA epimerase / enoyl-CoA isomerase: fadB.
* (S)-3-Hydroxyisobutyrate <=> (S)-Methylmalonate semialdehyde. (S)-3-Hydroxyisobutyrate + NAD+ <=> (S)-Methylmalonate semialdehyde + NADH + H+ (R05066, EC 1.1.1.31). Catalysed by 3-hydroxyisobutyrate dehydrogenase: mmsB (PAGA_a2059).
* (S)-Methylmalonate semialdehyde <=> Propanoyl-CoA. (S)-Methylmalonate semialdehyde + CoA + NAD+ <=> Propanoyl-CoA + CO2 + NADH + H+ (R00935, EC 1.2.1.27). Catalysed by malonate-semialdehyde dehydrogenase (acetylating) / methylmalonate-semialdehyde dehydrogenase: mmsA.
* 2-Methylpropanoyl-CoA <=> [Dihydrolipoyllysine-residue (2-methylpropanoyl)transferase] S-(2-methylpropanoyl)dihydrolipoyllysine. 2-Methylpropanoyl-CoA + Enzyme N6-(dihydrolipoyl)lysine <=> CoA + [Dihydrolipoyllysine-residue (2-methylpropanoyl)transferase] S-(2-methylpropanoyl)dihydrolipoyllysine (R02662, EC 2.3.1.168). Catalysed by 2-oxoisovalerate dehydrogenase E2 component (dihydrolipoyl transacylase): bkdB.
* (9Z,12Z,15Z)-Octadecatrienoic acid <=> Phosphatidylcholine. Phosphatidylcholine + H2O <=> 1-Acyl-sn-glycero-3-phosphocholine + (9Z,12Z,15Z)-Octadecatrienoic acid (R07859, EC 3.1.1.4). Catalysed by phospholipase A1/A2: pldA (PAGA_a0219).
* (9Z,12Z,15Z)-Octadecatrienoic acid <=> Phosphatidylcholine. Phosphatidylcholine + H2O <=> 2-Acyl-sn-glycero-3-phosphocholine + (9Z,12Z,15Z)-Octadecatrienoic acid (R07860, EC 3.1.1.32). Catalysed by phospholipase A1/A2: pldA.
* Phenylpyruvate <=> 2-Hydroxyphenylacetate. Phenylpyruvate + Oxygen <=> 2-Hydroxyphenylacetate + CO2 (R01372, EC 1.13.11.27). Catalysed by 4-hydroxyphenylpyruvate dioxygenase: hppD.
* 2-Phenylacetamide <=> Phenylacetic acid. 2-Phenylacetamide + H2O <=> Phenylacetic acid + Ammonia (R02540, EC 3.5.1.4). Catalysed by amidase: PAGA_b0402.
* L-Phenylalanine <=> 2-Phenylacetamide. L-Phenylalanine + Oxygen <=> 2-Phenylacetamide + CO2 (R00698, EC 1.11.1.21). Catalysed by catalase-peroxidase: katG (PAGA_b0146).
* L-Phenylalanine <=> L-Tyrosine. Tetrahydrobiopterin + L-Phenylalanine + Oxygen <=> Dihydrobiopterin + L-Tyrosine + H2O (R01795, EC 1.14.16.1). Catalysed by phenylalanine-4-hydroxylase: phhA (PAGA_a1266).
* Mandelonitrile <=> Prunasin. Prunasin + H2O <=> Mandelonitrile + D-Glucose (R02558, EC 3.2.1.21). Catalysed by beta-glucosidase: bglX (PAGA_a1645); beta-glucosidase: bglB (PAGA_a1642).
* Prunasin <=> Amygdalin. Prunasin + D-Glucose <=> Amygdalin + H2O (R02985, EC 3.2.1.21). Catalysed by beta-glucosidase: bglX; beta-glucosidase: bglB.
* Quercetin <=> Isoquercitrin. Isoquercitrin + H2O <=> Quercetin + beta-D-Glucose (R13065, EC 3.2.1.21). Catalysed by beta-glucosidase: bglX; beta-glucosidase: bglB.
* 4-Coumaryl alcohol <=> p-Hydroxyphenyl lignin (R04007, EC 1.11.1.21). Catalysed by catalase-peroxidase: katG.
* Coniferyl alcohol <=> Guaiacyl lignin (R02596, EC 1.11.1.21). Catalysed by catalase-peroxidase: katG.
* Sinapyl alcohol <=> Syringyl lignin (R03919, EC 1.11.1.21). Catalysed by catalase-peroxidase: katG.
* Itaconate <=> Itaconyl-CoA. ATP + Itaconate + CoA <=> ADP + Orthophosphate + Itaconyl-CoA (R02404, EC 6.2.1.5). Catalysed by succinyl-CoA synthetase alpha subunit: sucD; succinyl-CoA synthetase beta subunit: sucC.
* Glycerone phosphate <=> Methylglyoxal. Glycerone phosphate <=> Methylglyoxal + Orthophosphate (R01016, EC 4.2.3.3). Catalysed by methylglyoxal synthase: mgsA (PAGA_a2770).
* GTP <=> GMP. GTP + H2O <=> GMP + Diphosphate (R00426, EC 3.6.1.9). Catalysed by nucleoside triphosphate diphosphatase: mazG.
* GTP <=> Guanosine 3'-diphosphate 5'-triphosphate. ATP + GTP <=> AMP + Guanosine 3'-diphosphate 5'-triphosphate (R00429, EC 2.7.6.5). Catalysed by GTP pyrophosphokinase: relA (PAGA_a0950); GTP diphosphokinase / guanosine-3',5'-bis(diphosphate) 3'-diphosphatase: spoT (PAGA_a3588).
* Guanosine 3'-diphosphate 5'-triphosphate <=> Guanosine 3',5'-bis(diphosphate). Guanosine 3'-diphosphate 5'-triphosphate + H2O <=> Guanosine 3',5'-bis(diphosphate) + Orthophosphate (R03409, EC 3.6.1.11, 3.6.1.40). Catalysed by exopolyphosphatase / guanosine-5'-triphosphate,3'-diphosphate pyrophosphatase: ppx-gppA (PAGA_a0147), ppx-gppA (PAGA_a3519).
* Guanosine 3',5'-bis(diphosphate) <=> GDP. Guanosine 3',5'-bis(diphosphate) + H2O <=> GDP + Diphosphate (R00336, EC 3.1.7.2). Catalysed by GTP diphosphokinase / guanosine-3',5'-bis(diphosphate) 3'-diphosphatase: spoT.
* GDP <=> GTP. GTP + Pyruvate <=> GDP + Phosphoenolpyruvate (R00430, EC 2.7.1.40). Catalysed by pyruvate kinase: pyk.
* GMP <=> Guanosine. ATP + Guanosine <=> ADP + GMP (R01228, EC 2.7.1.73). Catalysed by inosine kinase: gsk (PAGA_a2978).
* Xanthosine 5'-phosphate <=> Xanthosine. Xanthosine 5'-phosphate + H2O <=> Xanthosine + Orthophosphate (R02719, EC 3.1.3.5). Catalysed by 5'-nucleotidase: PAGA_a1949; 5'/3'-nucleotidase: surE; 5'-nucleotidase / UDP-sugar diphosphatase: PAGA_a1156, ushA.
* Xanthosine <=> Xanthine. Xanthosine + Orthophosphate <=> Xanthine + alpha-D-Ribose 1-phosphate (R02297, EC 2.4.2.1). Catalysed by purine-nucleoside phosphorylase: deoD; purine/pyrimidine-nucleoside phosphorylase: PAGA_a0859.
* dGTP <=> dGMP. dGTP + H2O <=> dGMP + Diphosphate (R01855, EC 3.6.1.-). Catalysed by XTP/dITP diphosphohydrolase: rdgB (PAGA_a0636).
* dGTP <=> Deoxyguanosine. dGTP + H2O <=> Deoxyguanosine + Triphosphate (R01856, EC 3.1.5.1). Catalysed by dGTPase: dgt (PAGA_a1635), dgt (PAGA_b0171).
* Deoxyguanosine <=> dGMP. dGMP + H2O <=> Deoxyguanosine + Orthophosphate (R01968, EC 3.1.3.5). Catalysed by 5'-nucleotidase: PAGA_a1949; 5'/3'-nucleotidase: surE; 5'-nucleotidase / UDP-sugar diphosphatase: PAGA_a1156, ushA.
* Deoxyguanosine <=> Guanine. Deoxyguanosine + Orthophosphate <=> Guanine + 2-Deoxy-D-ribose 1-phosphate (R01969, EC 2.4.2.1). Catalysed by purine-nucleoside phosphorylase: deoD.
* Dihydrofolate <=> Folate. Dihydrofolate + NAD+ <=> Folate + NADH + H+ (R02235, EC 1.5.1.3). Catalysed by dihydrofolate reductase: folA.
* Folate <=> Tetrahydrofolate. Tetrahydrofolate + 2 NAD+ <=> Folate + 2 NADH + 2 H+ (R00937, EC 1.5.1.3). Catalysed by dihydrofolate reductase: folA.
* Tetrahydrofolate <=> 10-Formyltetrahydrofolate. 10-Formyltetrahydrofolate + H2O <=> Formate + Tetrahydrofolate (R00944, EC 3.5.1.10). Catalysed by formyltetrahydrofolate deformylase: purU (PAGA_a0892).
* Folinic acid <=> 5,10-Methenyltetrahydrofolate. ATP + Folinic acid + H+ <=> ADP + Orthophosphate + 5,10-Methenyltetrahydrofolate (R02301, EC 6.3.3.2). Catalysed by 5-formyltetrahydrofolate cyclo-ligase: PAGA_a0854.
* Tetrahydrofolate <=> 10-Formyltetrahydrofolate. L-Methionyl-tRNA + 10-Formyltetrahydrofolate <=> Tetrahydrofolate + N-Formylmethionyl-tRNA (R03940, EC 2.1.2.9). Catalysed by methionyl-tRNA formyltransferase: fmt (PAGA_a0030), PAGA_a1088.
* Tetrahydrofolate <=> 5,10-Methenyltetrahydrofolate. 5'-Phosphoribosylglycinamide + 5,10-Methenyltetrahydrofolate + H2O <=> 5'-Phosphoribosyl-N-formylglycinamide + Tetrahydrofolate (R04326, EC 2.1.2.2). Catalysed by phosphoribosylglycinamide formyltransferase 1: purN.
* Folate <=> Tetrahydrofolate. Tetrahydrofolate + 2 NADP+ <=> Folate + 2 NADPH + 2 H+ (R00940, EC 1.5.1.3). Catalysed by dihydrofolate reductase: folA.
* Dihydrofolate <=> Folate. Dihydrofolate + NADP+ <=> Folate + NADPH + H+ (R02236, EC 1.5.1.3). Catalysed by dihydrofolate reductase: folA.
* L-Methionine <=> Methanethiol. O-Acetyl-L-homoserine + Methanethiol <=> L-Methionine + Acetate (R00651, EC 2.5.1.49). Catalysed by O-acetylhomoserine (thiol)-lyase: metY (PAGA_b0864).
* Thiosulfate <=> Sulfite. Thiosulfate + Cyanide ion <=> Sulfite + Thiocyanate (R01931, EC 2.8.1.1). Catalysed by thiosulfate sulfurtransferase: glpE (PAGA_a2956); thiosulfate sulfurtransferase: PAGA_a3654.
* P1,P4-Bis(5'-adenosyl)tetraphosphate <=> ADP. P1,P4-Bis(5'-adenosyl)tetraphosphate + H2O <=> 2 ADP (R00125, EC 3.6.1.41). Catalysed by bis(5'-nucleosyl)-tetraphosphatase (symmetrical): apaH (PAGA_a0600).
* AMP <=> Adenine. AMP + H2O <=> Adenine + D-Ribose 5-phosphate (R00182, EC 3.2.2.4). Catalysed by pyrimidine/purine-5'-nucleotide nucleosidase: PAGA_b0858.
* Adenosine <=> Adenine. Adenosine + Orthophosphate <=> Adenine + alpha-D-Ribose 1-phosphate (R01561, EC 2.4.2.1). Catalysed by purine-nucleoside phosphorylase: deoD; purine-nucleoside/S-methyl-5'-thioadenosine phosphorylase / adenosine deaminase: yfiH; purine/pyrimidine-nucleoside phosphorylase: PAGA_a0859.
* AMP <=> Adenine. AMP + Diphosphate <=> Adenine + 5-Phospho-alpha-D-ribose 1-diphosphate (R00190, EC 2.4.2.7). Catalysed by adenine phosphoribosyltransferase: apt (PAGA_a1520).
* ATP <=> AMP. ATP + H2O <=> AMP + Diphosphate (R00087, EC 3.6.1.9). Catalysed by nucleoside triphosphate diphosphatase: mazG.
* 3',5'-Cyclic AMP <=> AMP. 3',5'-Cyclic AMP + H2O <=> AMP (R00191, EC 3.1.4.53). Catalysed by 3',5'-cyclic-AMP phosphodiesterase: icc (PAGA_a0656).
* dATP <=> dADP. dATP + Pyruvate <=> dADP + Phosphoenolpyruvate (R01138, EC 2.7.1.40). Catalysed by pyruvate kinase: pyk.
* dADP <=> dAMP. ATP + dAMP <=> ADP + dADP (R01547, EC 2.7.4.3). Catalysed by adenylate kinase: adk.
* dAMP <=> Deoxyadenosine. dAMP + H2O <=> Deoxyadenosine + Orthophosphate (R02088, EC 3.1.3.5). Catalysed by 5'-nucleotidase: PAGA_a1949; 5'/3'-nucleotidase: surE; 5'-nucleotidase / UDP-sugar diphosphatase: PAGA_a1156, ushA.
* Deoxyadenosine <=> Deoxyinosine. Deoxyadenosine + H2O <=> Deoxyinosine + Ammonia (R02556, EC 3.5.4.4). Catalysed by adenosine deaminase: add.
* Deoxyadenosine <=> Adenine. Deoxyadenosine + Orthophosphate <=> Adenine + 2-Deoxy-D-ribose 1-phosphate (R02557, EC 2.4.2.1). Catalysed by purine-nucleoside phosphorylase: deoD.
* L-Methionine <=> Methanethiol. L-Methionine + H2O <=> Methanethiol + Ammonia + 2-Oxobutanoate (R00654, EC 4.4.1.11). Catalysed by methionine-gamma-lyase: PAGA_a1265.
* L-Methionine <=> L-Methionine S-oxide. L-Methionine + Thioredoxin disulfide + H2O <=> L-Methionine S-oxide + Thioredoxin (R02025, EC 1.8.4.14). Catalysed by L-methionine (R)-S-oxide reductase: PAGA_a1813, PAGA_a2672.
* Cob(I)yrinate a,c diamide <=> Adenosyl cobyrinate a,c diamide. Cob(I)yrinate a,c diamide + ATP <=> Adenosyl cobyrinate a,c diamide + Triphosphate (R05220, EC 2.5.1.17). Catalysed by cob(I)alamin adenosyltransferase: cobO.
* 1-(5'-Phosphoribosyl)-5-amino-4-imidazolecarboxamide <=> 5-Amino-4-imidazolecarboxyamide. 1-(5'-Phosphoribosyl)-5-amino-4-imidazolecarboxamide + Diphosphate <=> 5-Amino-4-imidazolecarboxyamide + 5-Phospho-alpha-D-ribose 1-diphosphate (R04378, EC 2.4.2.7). Catalysed by adenine phosphoribosyltransferase: apt.
* IMP <=> Inosine. ATP + Inosine <=> ADP + IMP (R01131, EC 2.7.1.73). Catalysed by inosine kinase: gsk.
* Hypoxanthine <=> Deoxyinosine. Deoxyinosine + Orthophosphate <=> Hypoxanthine + 2-Deoxy-D-ribose 1-phosphate (R02748, EC 2.4.2.1). Catalysed by purine-nucleoside phosphorylase: deoD.
* Dimethylallyl diphosphate <=> tRNA containing 6-isopentenyladenosine. Dimethylallyl diphosphate + tRNA adenine <=> Diphosphate + tRNA containing 6-isopentenyladenosine (R01122, EC 2.5.1.75). Catalysed by tRNA dimethylallyltransferase: miaA (PAGA_a3567).
* 3-Methyl-2-oxobutanoic acid <=> L-Valine. L-Valine + Pyruvate <=> 3-Methyl-2-oxobutanoic acid + L-Alanine (R01215, EC 2.6.1.66). Catalysed by valine--pyruvate aminotransferase: avtA (PAGA_a1781); alanine-synthesizing transaminase: alaA.
* 3-Methyl-2-oxobutanoic acid <=> L-Valine. L-Valine + H2O + NAD+ <=> 3-Methyl-2-oxobutanoic acid + Ammonia + NADH + H+ (R01434, EC 1.4.1.9). Catalysed by leucine dehydrogenase: PAGA_a1489.
* 3-Methyl-2-oxobutanoic acid <=> [Dihydrolipoyllysine-residue (2-methylpropanoyl)transferase] S-(2-methylpropanoyl)dihydrolipoyllysine. 3-Methyl-2-oxobutanoic acid + Enzyme N6-(lipoyl)lysine <=> [Dihydrolipoyllysine-residue (2-methylpropanoyl)transferase] S-(2-methylpropanoyl)dihydrolipoyllysine + CO2 (R01701, EC 1.2.4.4). Catalysed by 2-oxoisovalerate dehydrogenase E1 component subunit alpha: bkdA1; 2-oxoisovalerate dehydrogenase E1 component subunit beta: bkdA2.
* 2-Oxobutanoate <=> 2-(alpha-Hydroxypropyl)thiamine diphosphate. 2-Oxobutanoate + Thiamin diphosphate <=> 2-(alpha-Hydroxypropyl)thiamine diphosphate + CO2 (R10996, EC 1.2.4.4). Catalysed by 2-oxoisovalerate dehydrogenase E1 component subunit alpha: bkdA1; 2-oxoisovalerate dehydrogenase E1 component subunit beta: bkdA2.
* 2-(alpha-Hydroxypropyl)thiamine diphosphate <=> Enzyme N6-(S-propyldihydrolipoyl)lysine. 2-(alpha-Hydroxypropyl)thiamine diphosphate + Enzyme N6-(lipoyl)lysine <=> Enzyme N6-(S-propyldihydrolipoyl)lysine + Thiamin diphosphate (R10997, EC 1.2.4.4). Catalysed by 2-oxoisovalerate dehydrogenase E1 component subunit alpha: bkdA1; 2-oxoisovalerate dehydrogenase E1 component subunit beta: bkdA2.
* (S)-3-Methyl-2-oxopentanoic acid <=> L-Isoleucine. L-Isoleucine + NAD+ + H2O <=> (S)-3-Methyl-2-oxopentanoic acid + Ammonia + NADH + H+ (R02196, EC 1.4.1.9). Catalysed by leucine dehydrogenase: PAGA_a1489.
* (S)-3-Methyl-2-oxopentanoic acid <=> [Dihydrolipoyllysine-residue (2-methylpropanoyl)transferase] S-(2-methylbutanoyl)dihydrolipoyllysine. (S)-3-Methyl-2-oxopentanoic acid + Enzyme N6-(lipoyl)lysine <=> [Dihydrolipoyllysine-residue (2-methylpropanoyl)transferase] S-(2-methylbutanoyl)dihydrolipoyllysine + CO2 (R04225, EC 1.2.4.4). Catalysed by 2-oxoisovalerate dehydrogenase E1 component subunit alpha: bkdA1; 2-oxoisovalerate dehydrogenase E1 component subunit beta: bkdA2.
* (S)-2-Methylbutanoyl-CoA <=> [Dihydrolipoyllysine-residue (2-methylpropanoyl)transferase] S-(2-methylbutanoyl)dihydrolipoyllysine. (S)-2-Methylbutanoyl-CoA + Enzyme N6-(dihydrolipoyl)lysine <=> CoA + [Dihydrolipoyllysine-residue (2-methylpropanoyl)transferase] S-(2-methylbutanoyl)dihydrolipoyllysine (R03174, EC 2.3.1.168). Catalysed by 2-oxoisovalerate dehydrogenase E2 component (dihydrolipoyl transacylase): bkdB.
* D-Fructose <=> D-Fructose 6-phosphate. ATP + D-Fructose <=> ADP + D-Fructose 6-phosphate (R00760, EC 2.7.1.4). Catalysed by fructokinase: scrK (PAGA_a3381), scrK (PAGA_b0418), scrK (PAGA_b0424).
* D-Fructose 1-phosphate <=> Glycerone phosphate. D-Fructose 1-phosphate <=> Glycerone phosphate + D-Glyceraldehyde (R02568, EC 4.1.2.13). Catalysed by fructose-bisphosphate aldolase, class II: fbaA.
* alpha-D-Glucose <=> beta-D-Glucose (R01602, EC 5.1.3.3). Catalysed by aldose 1-epimerase: galM.
* beta-D-Glucose <=> beta-D-Glucose 6-phosphate. ATP + beta-D-Glucose <=> ADP + beta-D-Glucose 6-phosphate (R01600, EC 2.7.1.2). Catalysed by glucokinase: glk.
* alpha-D-Glucose <=> Dextrin. Dextrin + H2O <=> D-Glucose + Dextrin (R01791, EC 3.2.1.3). Catalysed by glucoamylase: PAGA_a2196.
* alpha-D-Glucose 6-phosphate <=> alpha-D-Glucose. Protein N(pi)-phospho-L-histidine + D-Glucose <=> Protein histidine + alpha-D-Glucose 6-phosphate (R02738, EC 2.7.1.199). Catalysed by sugar PTS system EIIA component: bglF (PAGA_a2228).
